N-glycan biosynthesis in Saccharomyces cerevisiae S288C
Subsystem of The Consensus Genome-Scale Metabolic Model of Yeast (hongzhonglu/digital_cell_course), a genome-scale metabolic model of Saccharomyces cerevisiae S288C. It holds 11 reactions and 21 genes.

reaction | equation | compartment | EC | gene rule | PMID
r_0192: alpha 1,2-mannosyltransferase | beta-D-mannosyldiacetylchitobiosyldiphosphodolichol + GDP-alpha-D-mannose + H+ → alpha-D-mannosyl-beta-D-mannosyldiacetylchitobiosyldiphosphodolichol + GDP | Golgi | 2.4.1.- | KTR4 or KTR3 or KRE2 or YUR1 or KTR2 or KTR5 or KTR1 or KTR6 | 14752117, 21623372, 8631921, 9020857
r_0360: dolichol kinase | CTP + dolichol + H+ → CDP + dolichyl phosphate | cytoplasm | 2.7.1.108 | SEC59 | -
r_0361: dolichyl-phosphate D-mannosyltransferase | dolichyl phosphate [cytoplasm] + GDP-alpha-D-mannose [cytoplasm] → dolichyl D-mannosyl phosphate [endoplasmic reticulum] + GDP [cytoplasm] + H+ [cytoplasm] | several | 2.4.1.83 | DPM1 | -
r_0362: dolichyl-phosphate-mannose--protein mannosyltransferase | dolichyl D-mannosyl phosphate → dolichyl phosphate + mannan | endoplasmic reticulum | 2.4.1.109 | (PMT2 and PMT1) or PMT5 or PMT4 or PMT3 | -
r_4170: UDP-N-acetyl-D-glucosamine:dolichyl-phosphate N-acetyl-D-glucosamine phosphotransferase | dolichyl phosphate + UDP-N-acetyl-alpha-D-glucosamine ⇌ N-Acetyl-D-glucosaminyldiphosphodolichol + UMP | endoplasmic reticulum | 2.7.8.15 | ALG7 | -
r_4253: dolichyl beta-D-glucosyl phosphate:D-Glc-alpha-(1->3)-D-Glc-alpha-(1->3)-D-Man-alpha-(1->2)-D-Man-alpha-(1->2)-D-Man-alpha-(1->3)-[D-Man-alpha-(1->2)-D-Man-alpha-(1->3)-[D-Man-alpha-(1->2)-D-Man-alpha-(1->6)]-D-Man-alpha-(1->6)]-D-Man-beta-(1->4)-D-GlcNAc-beta-(1->4)-D-GlcNAc-diphosphodolichol alpha-1,2-glucosyltransferase | H+ + Dolichyl beta-D-glucosyl phosphate + G10599 ⇌ dolichyl phosphate + G00008 | endoplasmic reticulum | 2.4.1.256 | DIE2 | -
r_4321: dolichyl beta-D-glucosyl phosphate:D-Glc-alpha-(1->3)-D-Man-alpha-(1->2)-D-Man-alpha-(1->2)-D-Man-alpha-(1->3)-[D-Man-alpha-(1->2)-D-Man-alpha-(1->3)-[D-Man-alpha-(1->2)-D-Man-alpha-(1->6)]-D-Man-alpha-(1->6)]-D-Man-beta-(1->4)-D-GlcNAc-beta-(1->4)-D-GlcNAc-diphosphodolichol alpha-1,3-glucosyltransferase | H+ + Dolichyl beta-D-glucosyl phosphate + G10598 ⇌ dolichyl phosphate + G10599 | endoplasmic reticulum | 2.4.1.265 | ALG8 | -
r_4241: Mannosyl-oligosaccharide glucosidase (EC 3.2.1.106) (Processing A-glucosidase I) (Glucosidase I) | H2O + G00009 ⇌ G00171 + D-glucose | endoplasmic reticulum | 3.2.1.106 | CWH41 | -
r_4165: Glucosidase 2 subunit alpha (EC 3.2.1.84) (Alpha-glucosidase II subunit alpha) (Glucosidase II subunit alpha) (Reversal of TOR2 lethality protein 2) | H2O + G00171 ⇌ D-glucose + G00010 | endoplasmic reticulum | 3.2.1.84 | ROT2 | -
r_4166: Glucosidase 2 subunit alpha (EC 3.2.1.84) (Alpha-glucosidase II subunit alpha) (Glucosidase II subunit alpha) (Reversal of TOR2 lethality protein 2) | H2O + G00010 ⇌ D-glucose + G00011 | endoplasmic reticulum | 3.2.1.84 | ROT2 | -
r_4242: Initiation-specific alpha-1,6-mannosyltransferase (EC 2.4.1.232) (Outer chain elongation protein 1) | GDP-alpha-D-mannose + G10694 ⇌ H+ + GDP + G01813 | endoplasmic reticulum | 2.4.1.232 | OCH1 | -